Organism: Campylobacter rectus RM3267
Category: Metabolite Pathway / Metabolic
Propagated by homology from SMP0653510

## Description
The metabolism of 1-Acyl-sn-glycero-3-phosphoethanolamine compounds represents a tightly coordinated sequence of biosynthetic and degradative processes that connect lipid metabolism with central carbon pathways such as glycolysis. The pathway typically begins with the formation of glycerol 3-phosphate, generated through the NADPH-dependent reduction of dihydroxyacetone phosphate (DHAP) by glycerol-3-phosphate dehydrogenase, linking the lipid pathway to glycolytic intermediates. This glycerol 3-phosphate then serves as a foundational scaffold for phospholipid biosynthesis. In the first acylation step, glycerol-3-phosphate acyltransferase transfers an acyl group from a corresponding acyl-CoA (such as lauroyl-, myristoyl-, or palmitoyl-CoA) to the sn-1 position, producing a lysophosphatidic acid (LysoPA) species. A second acyl chain, typically unsaturated, is added at the sn-2 position by 1-acylglycerol-3-phosphate O-acyltransferase, forming a fully acylated phosphatidic acid (PA). This PA is then activated by CDP-diglyceride synthetase using cytidine triphosphate (CTP) to yield CDP-diacylglycerol (CDP-DG), a key intermediate in the biosynthesis of phospholipids. Through the action of phosphatidylserine synthase, L-serine is incorporated to form phosphatidylserine (PS), which is subsequently decarboxylated by phosphatidylserine decarboxylase to produce phosphatidylethanolamine (PE). This PE can then undergo N-acylation of its ethanolamine headgroup, catalyzed by phospholipase A1, which transfers an additional acyl group (often saturated) from an acyl-CoA to form 1-Acyl-sn-glycero-3-phosphoethanolamine (N-acyl-PE). At this point, the N-acyl-PE molecule may function as a membrane-associated signaling or structural lipid. However, it can also be routed back into central metabolism. Glycerophosphoryl diester phosphodiesterase hydrolyzes the compound to yield 1-acyl-sn-glycerol 3-phosphate, ethanolamine, and a proton. The liberated ethanolamine is further catabolized by ethanolamine ammonia-lyase, which converts it into acetaldehyde and ammonia. Acetaldehyde is then oxidized by acetaldehyde dehydrogenase in the presence of NAD⁺ and Coenzyme A to form acetyl-CoA, a core metabolic intermediate that feeds directly into the TCA cycle or glycolysis via the acetyl-CoA.

Pathway: 1-Acyl-sn-glycero-3-phosphoglycerol (N-C18:1) metabolism (SMP0696587)